Arachidonic acid metabolism in Spirochaeta caldaria (strain ATCC 51460 / DSM 7334 / H1)
Subsystem of Path2Models BMID000000141946, a genome-scale metabolic model of Spirochaeta caldaria (strain ATCC 51460 / DSM 7334 / H1). It holds 2 reactions and 1 gene.
The model assigns no subsystems; reactions are grouped by the KEGG pathway of their KEGG reaction, so a group may be only a fragment of its pathway. Arrows are two-way because the pipeline did not curate directions.

1. Glutathione: 15-HPETE oxidoreductase, EC 1.11.1.9
   15(S)-HPETE(1-) + 2 glutathione <-> glutathione disulfide(2-) + H2O + 15(S)-HETE(1-)  (intracellular)
   Genes: Spica_1246

2. Glutathione: 5-HPETE oxidoreductase, EC 1.11.1.9
   2 glutathione + 5(S)-HPTE <-> glutathione disulfide(2-) + H2O + 5-hydroxy-6E,8Z,11Z,14Z-icosatetraenoate  (intracellular)
   Genes: Spica_1246